Pathway: Carbon metabolism - Chlamydia trachomatis L1/115
KEGG pathway ctlj01200
Organism: Chlamydia trachomatis L1/115 (Prokaryotes > Bacteria > Chlamydiota > Chlamydia)
The steps and any description are KEGG's general ones. This genome's genes are matched to them by orthology.
Class: Pathway map

[Pentose phosphate pathway (Pentose phosphate cycle) (module M00004, complete in this genome)]
Step 1: beta-D-Glucose 6-phosphate => D-Glucono-1,5-lactone 6-phosphate. beta-D-Glucose 6-phosphate + NADP+ <=> D-Glucono-1,5-lactone 6-phosphate + NADPH + H+ (R02736, EC 1.1.1.363, 1.1.1.49). Catalysed by glucose-6-phosphate 1-dehydrogenase: L1115_00186. Alternatively: beta-D-Glucose 6-phosphate + NAD+ <=> D-Glucono-1,5-lactone 6-phosphate + NADH + H+ (R10907, EC 1.1.1.363). Catalysed by glucose-6-phosphate 1-dehydrogenase: L1115_00186.
Step 2: D-Glucono-1,5-lactone 6-phosphate => 6-Phospho-D-gluconate. D-Glucono-1,5-lactone 6-phosphate + H2O <=> 6-Phospho-D-gluconate (R02035, EC 3.1.1.31). Catalysed by 6-phosphogluconolactonase: L1115_00187.
Step 3: 6-Phospho-D-gluconate => D-Ribulose 5-phosphate. 6-Phospho-D-gluconate + NADP+ <=> D-Ribulose 5-phosphate + CO2 + NADPH + H+ (R01528, EC 1.1.1.44). Catalysed by 6-phosphogluconate dehydrogenase: L1115_00066. Alternatively: 6-Phospho-D-gluconate + NAD+ <=> D-Ribulose 5-phosphate + CO2 + NADH + H+ (R10221, EC 1.1.1.343). Catalysed by 6-phosphogluconate dehydrogenase: L1115_00066.
Step 4: D-Ribulose 5-phosphate <=> D-Xylulose 5-phosphate (R01529, EC 5.1.3.1). Catalysed by ribulose-phosphate 3-epimerase: L1115_00123.
Step 5: From the product of step 3: D-Ribulose 5-phosphate <=> D-Ribose 5-phosphate. D-Ribose 5-phosphate <=> D-Ribulose 5-phosphate (R01056, EC 5.3.1.6). Catalysed by ribose 5-phosphate isomerase A: L1115_00216.
Step 6: D-Ribose 5-phosphate + D-Xylulose 5-phosphate <=> Sedoheptulose 7-phosphate + D-Glyceraldehyde 3-phosphate. Sedoheptulose 7-phosphate + D-Glyceraldehyde 3-phosphate <=> D-Ribose 5-phosphate + D-Xylulose 5-phosphate (R01641, EC 2.2.1.1). Catalysed by transketolase: L1115_00798.
Step 7: Sedoheptulose 7-phosphate + D-Glyceraldehyde 3-phosphate <=> D-Erythrose 4-phosphate + D-Fructose 6-phosphate (R08575, EC 2.2.1.2). Catalysed by transaldolase: L1115_00319.
Step 8: D-Erythrose 4-phosphate + D-Xylulose 5-phosphate <=> D-Fructose 6-phosphate + D-Glyceraldehyde 3-phosphate. D-Fructose 6-phosphate + D-Glyceraldehyde 3-phosphate <=> D-Erythrose 4-phosphate + D-Xylulose 5-phosphate (R01067, EC 2.2.1.1). Catalysed by transketolase: L1115_00798.
Step 9: D-Fructose 6-phosphate <=> alpha-D-Glucose 6-phosphate. alpha-D-Glucose 6-phosphate <=> D-Fructose 6-phosphate (R13199, EC 5.3.1.9). Catalysed by glucose-6-phosphate isomerase: L1115_00392.
Step 10: alpha-D-Glucose 6-phosphate <=> beta-D-Glucose 6-phosphate (R02739, EC 5.3.1.9). Catalysed by glucose-6-phosphate isomerase: L1115_00392.

[Glycolysis, core module involving three-carbon compounds (module M00002, complete in this genome)]
Step 1: Glycerone phosphate <=> D-Glyceraldehyde 3-phosphate. D-Glyceraldehyde 3-phosphate <=> Glycerone phosphate (R01015, EC 5.3.1.1). Catalysed by triosephosphate isomerase (TIM): L1115_00338.
Step 2: D-Glyceraldehyde 3-phosphate <=> 3-Phospho-D-glyceroyl phosphate. D-Glyceraldehyde 3-phosphate + Orthophosphate + NAD+ <=> 3-Phospho-D-glyceroyl phosphate + NADH + H+ (R01061, EC 1.2.1.12). Catalysed by glyceraldehyde 3-phosphate dehydrogenase (phosphorylating): L1115_00532.
Step 3: 3-Phospho-D-glyceroyl phosphate <=> 3-Phospho-D-glycerate. ATP + 3-Phospho-D-glycerate <=> ADP + 3-Phospho-D-glyceroyl phosphate (R01512, EC 2.7.2.3). Catalysed by phosphoglycerate kinase: L1115_00733.
Step 4: 3-Phospho-D-glycerate <=> 2-Phospho-D-glycerate. 2-Phospho-D-glycerate <=> 3-Phospho-D-glycerate (R01518, EC 5.4.2.11). Catalysed by 2,3-bisphosphoglycerate-dependent phosphoglycerate mutase: L1115_00763.
Step 5: 2-Phospho-D-glycerate <=> Phosphoenolpyruvate. 2-Phospho-D-glycerate <=> Phosphoenolpyruvate + H2O (R00658, EC 4.2.1.11). Catalysed by enolase 1/2/3: L1115_00615.
Step 6: Phosphoenolpyruvate => Pyruvate. ATP + Pyruvate <=> ADP + Phosphoenolpyruvate (R00200, EC 2.7.1.40). Catalysed by pyruvate kinase: L1115_00343.

[Citrate cycle, second carbon oxidation, 2-oxoglutarate => oxaloacetate (module M00011, complete in this genome)]
Step 1: 2-Oxoglutarate + Enzyme N6-(lipoyl)lysine => [Dihydrolipoyllysine-residue succinyltransferase] S-succinyldihydrolipoyllysine. 2-Oxoglutarate + Thiamin diphosphate <=> 3-Carboxy-1-hydroxypropyl-ThPP + CO2 (R00621, EC 1.2.4.2). Catalysed by 2-oxoglutarate dehydrogenase E1 component: L1115_00056. Then: 3-Carboxy-1-hydroxypropyl-ThPP + Enzyme N6-(lipoyl)lysine <=> [Dihydrolipoyllysine-residue succinyltransferase] S-succinyldihydrolipoyllysine + Thiamin diphosphate (R03316, EC 1.2.4.2). Catalysed by 2-oxoglutarate dehydrogenase E1 component: L1115_00056. Alternatively: 2-Oxoglutarate + Enzyme N6-(lipoyl)lysine <=> [Dihydrolipoyllysine-residue succinyltransferase] S-succinyldihydrolipoyllysine + CO2 (R01700, EC 1.2.4.2). Catalysed by 2-oxoglutarate dehydrogenase E1 component: L1115_00056.
Step 2: [Dihydrolipoyllysine-residue succinyltransferase] S-succinyldihydrolipoyllysine => Succinyl-CoA + Enzyme N6-(dihydrolipoyl)lysine. Succinyl-CoA + Enzyme N6-(dihydrolipoyl)lysine <=> CoA + [Dihydrolipoyllysine-residue succinyltransferase] S-succinyldihydrolipoyllysine (R02570, EC 2.3.1.61). Catalysed by 2-oxoglutarate dehydrogenase E2 component (dihydrolipoamide succinyltransferase): L1115_00057, L1115_00415.
Step 3: Enzyme N6-(dihydrolipoyl)lysine => Enzyme N6-(lipoyl)lysine. Enzyme N6-(dihydrolipoyl)lysine + NAD+ <=> Enzyme N6-(lipoyl)lysine + NADH + H+ (R07618, EC 1.8.1.4). Catalysed by dihydrolipoyl dehydrogenase: L1115_00585.
Step 4: Succinyl-CoA <=> Succinate. ATP + Succinate + CoA <=> ADP + Orthophosphate + Succinyl-CoA (R00405, EC 6.2.1.5). Catalysed by succinyl-CoA synthetase alpha subunit: L1115_00875; succinyl-CoA synthetase beta subunit: L1115_00874.
Step 5: Succinate <=> Fumarate. Quinone + Succinate <=> Hydroquinone + Fumarate (R02164, EC 1.3.5.1). Catalysed by succinate dehydrogenase flavoprotein subunit: L1115_00620; succinate dehydrogenase iron-sulfur subunit: L1115_00619; succinate dehydrogenase cytochrome b subunit: L1115_00621.
Step 6: Fumarate <=> (S)-Malate. (S)-Malate <=> Fumarate + H2O (R01082, EC 4.2.1.2). Catalysed by fumarate hydratase, class II: L1115_00912.
Step 7: (S)-Malate <=> Oxaloacetate. (S)-Malate + NAD+ <=> Oxaloacetate + NADH + H+ (R00342, EC 1.1.1.37). Catalysed by malate dehydrogenase: L1115_00390.

[Reductive pentose phosphate cycle (Calvin cycle) (module M00165, partly present)]
Step 1: CO2 + D-Ribulose 1,5-bisphosphate => 3-Phospho-D-glycerate. Reaction R00024. No gene is listed for this step.
Step 2: 3-Phospho-D-glycerate <=> 3-Phospho-D-glyceroyl phosphate. Reaction R01512 (L1115_00733), as in step 3 of module M00002.
Step 3: 3-Phospho-D-glyceroyl phosphate <=> D-Glyceraldehyde 3-phosphate. Reaction R01061 (L1115_00532), as in step 2 of module M00002.
Step 4: D-Glyceraldehyde 3-phosphate <=> Glycerone phosphate. Reaction R01015 (L1115_00338), as in step 1 of module M00002.
Step 5: D-Glyceraldehyde 3-phosphate + Glycerone phosphate <=> D-Fructose 1,6-bisphosphate. D-Fructose 1,6-bisphosphate <=> Glycerone phosphate + D-Glyceraldehyde 3-phosphate (R01068, EC 4.1.2.13). Catalysed by fructose-bisphosphate aldolase, class I: L1115_00218.
Step 6: D-Fructose 1,6-bisphosphate => D-Fructose 6-phosphate. Reaction R00762. No gene is listed for this step.
Step 7: D-Fructose 6-phosphate + D-Glyceraldehyde 3-phosphate <=> D-Erythrose 4-phosphate + D-Xylulose 5-phosphate. Reaction R01067 (L1115_00798), as in step 8 of module M00004.
Step 8: D-Erythrose 4-phosphate + Glycerone phosphate => Sedoheptulose 1,7-bisphosphate. Sedoheptulose 1,7-bisphosphate <=> Glycerone phosphate + D-Erythrose 4-phosphate (R01829, EC 4.1.2.13). Catalysed by fructose-bisphosphate aldolase, class I: L1115_00218.
Step 9: From the product of step 7: D-Erythrose 4-phosphate + D-Fructose 6-phosphate <=> Sedoheptulose 7-phosphate + D-Glyceraldehyde 3-phosphate. Reaction R08575 (L1115_00319), as in step 7 of module M00004.
Step 10: From the product of step 8: Sedoheptulose 1,7-bisphosphate => Sedoheptulose 7-phosphate. Reaction R01845. No gene is listed for this step.
Step 11: Sedoheptulose 7-phosphate + D-Glyceraldehyde 3-phosphate <=> D-Ribose 5-phosphate + D-Xylulose 5-phosphate. Reaction R01641 (L1115_00798), as in step 6 of module M00004.
Step 12: D-Ribose 5-phosphate <=> D-Ribulose 5-phosphate. Reaction R01056 (L1115_00216), as in step 5 of module M00004.
Step 13: From the product of step 11: D-Xylulose 5-phosphate <=> D-Ribulose 5-phosphate. Reaction R01529 (L1115_00123), as in step 4 of module M00004.
Step 14: D-Ribulose 5-phosphate => D-Ribulose 1,5-bisphosphate. Reaction R01523. No gene is listed for this step.

[Further reactions]
- Acetyl-CoA => Malonyl-CoA. ATP + Acetyl-CoA + HCO3- <=> ADP + Orthophosphate + Malonyl-CoA (R00742, EC 6.4.1.2). Catalysed by acetyl-CoA carboxylase, biotin carboxylase subunit: L1115_00126; acetyl-CoA carboxylase carboxyl transferase subunit alpha: L1115_00271; acetyl-CoA carboxylase carboxyl transferase subunit beta: L1115_00299; acetyl-CoA carboxylase biotin carboxyl carrier protein: L1115_00125.
- D-Fructose 6-phosphate => D-Fructose 1,6-bisphosphate. ATP + D-Fructose 6-phosphate <=> ADP + D-Fructose 1,6-bisphosphate (R00756, EC 2.7.1.11). Catalysed by 6-phosphofructokinase 1: L1115_00206.
- Glycine => L-Serine. 5,10-Methylenetetrahydrofolate + Glycine + H2O <=> Tetrahydrofolate + L-Serine (R00945, EC 2.1.2.1). Catalysed by glycine hydroxymethyltransferase: L1115_00451.
- Glycine => Ammonia. Glycine + Tetrahydrofolate + NAD+ <=> 5,10-Methylenetetrahydrofolate + Ammonia + CO2 + NADH + H+ (R01221, EC 1.4.1.27). Catalysed by dihydrolipoyl dehydrogenase: L1115_00585; glycine cleavage system H protein: L1115_00288.
- 10-Formyltetrahydrofolate => 5,10-Methenyltetrahydrofolate. 5,10-Methenyltetrahydrofolate + H2O <=> 10-Formyltetrahydrofolate + H+ (R01655, EC 3.5.4.9). Catalysed by methylenetetrahydrofolate dehydrogenase (NADP+) / methenyltetrahydrofolate cyclohydrolase: L1115_00081.
- 5,10-Methenyltetrahydrofolate => 5,10-Methylenetetrahydrofolate. 5,10-Methylenetetrahydrofolate + NADP+ <=> 5,10-Methenyltetrahydrofolate + NADPH (R01220, EC 1.5.1.5). Catalysed by methylenetetrahydrofolate dehydrogenase (NADP+) / methenyltetrahydrofolate cyclohydrolase: L1115_00081.
- Dihydrolipoylprotein => Lipoylprotein. Dihydrolipoylprotein + NAD+ <=> Lipoylprotein + NADH + H+ (R03815, EC 1.8.1.4). Catalysed by dihydrolipoyl dehydrogenase: L1115_00585.
- Pyruvate => Acetyl-CoA. Pyruvate + CoA + NAD+ <=> Acetyl-CoA + CO2 + NADH + H+ (R00209, EC 1.2.1.104). Catalysed by pyruvate dehydrogenase E1 component subunit alpha: L1115_00251; pyruvate dehydrogenase E1 component subunit beta: L1115_00252; dihydrolipoyl dehydrogenase: L1115_00585; pyruvate dehydrogenase E2 component (dihydrolipoyllysine-residue acetyltransferase): L1115_00253.
- 2-Oxoglutarate => Succinyl-CoA. 2-Oxoglutarate + CoA + NAD+ <=> Succinyl-CoA + CO2 + NADH + H+ (R08549, EC 1.2.1.105). Catalysed by 2-oxoglutarate dehydrogenase E1 component: L1115_00056; dihydrolipoyl dehydrogenase: L1115_00585; 2-oxoglutarate dehydrogenase E2 component (dihydrolipoamide succinyltransferase): L1115_00057, L1115_00415.
- alpha-D-Glucose 6-phosphate <=> beta-D-Fructose 6-phosphate (R02740, EC 5.3.1.9). Catalysed by glucose-6-phosphate isomerase: L1115_00392.

[Modules complete in this genome]
- Citrate cycle, second carbon oxidation, 2-oxoglutarate => oxaloacetate (M00011)
- Glycolysis, core module involving three-carbon compounds (M00002)
- Pentose phosphate pathway (Pentose phosphate cycle) (M00004)
- Pentose phosphate pathway, oxidative phase, glucose-6P => ribulose-5P (M00006)
- Pentose phosphate pathway, non-oxidative phase, fructose-6P => ribose-5P (M00007)
- Pyruvate oxidation, pyruvate => acetyl-CoA (M00307)
